One subsystem of AGORA2 Streptococcus pneumoniae SP11 BS70, a genome-scale metabolic model of Streptococcus pneumoniae SP11 BS70, version 2.01: 3 reactions and 2 genes.

reaction | equation | compartment | EC | gene rule | PMID
Dimethylallyltranstransferase | Dimethylallyl diphosphate + Isopentenyl diphosphate => Geranyl diphosphate + Diphosphate | cytosol | 2.5.1.1 | unknown genes and CGSSP11BS70_RS21275 and unknown gene | -
Geranyltranstransferase | Geranyl diphosphate + Isopentenyl diphosphate => Farnesyl diphosphate + Diphosphate | cytosol | 2.5.1.10 | unknown gene and CGSSP11BS70_RS21275 and unknown genes | -
Farnesyltranstransferase (Trans, Trans, Cis-Geranylgeranyl Diphosphate-Generating) | Farnesyl diphosphate + Isopentenyl diphosphate => Diphosphate + trans,trans,cis-Geranylgeranyl diphosphate | cytosol | 2.5.1.- | CGSSP11BS70_RS13710 | -

Genes: CGSSP11BS70_RS21275, CGSSP11BS70_RS13710

Subsystem: Cholesterol metabolism